E_coli_IAI1 (behzadk/ParaGEM): Carbohydrates and related molecules
Organism: an organism or community that the file does not name
4 reactions and 2 genes.
The model file names no subsystems; reactions are grouped by the subsystem or pathway that their identifiers have in BiGG, VMH, KEGG or MetaCyc, so a group may be only a fragment of its pathway.

1. Beta glucosidase  cellobiose, EC 3.2.1.21, 3.2.1.74
   H2O + Cellobiose -> 2 D-Glucose  (extracellular space)
   Genes: CAR00695_1

2. Beta glucosidase  methyl alpha D glucoside, EC 3.2.1.21
   H2O + Alpha Methyl D glucoside -> D-Glucose + Methanol  (extracellular space)
   Genes: CAR00695_1

3. Beta glucosidase, EC 3.2.1.21
   H2O + Beta Methylglucoside -> D-Glucose + Methanol  (extracellular space)
   Genes: CAR00695_1

4. B phosphoglucomutase, EC 5.4.2.6
   Beta D glucose 6 phosphate <-> Beta D Glucose 1 phosphate  (cytosol)
   Genes: CAQ98201_1